Tryptophan metabolism in Geobacter bemidjiensis (strain Bem / ATCC BAA-1014 / DSM 16622)
Subsystem of Path2Models BMID000000140854, a genome-scale metabolic model of Geobacter bemidjiensis (strain Bem / ATCC BAA-1014 / DSM 16622). It holds 9 reactions and 17 genes.
The model assigns no subsystems; reactions are grouped by the KEGG pathway of their KEGG reaction, so a group may be only a fragment of its pathway. Arrows are two-way because the pipeline did not curate directions.

reaction | equation | compartment | EC | gene rule | PMID
MNXR341_i: Acetyl-CoA:acetyl-CoA C-acetyltransferase | CoA + acetoacetyl-CoA(4-) <-> 2 acetyl-CoA(4-) | intracellular | 2.3.1.16, 2.3.1.9 | Gbem_1460 or Gbem_2835 or Gbem_3574 | -
MNXR9861_i: N-Formylanthranilate amidohydrolase | H2O + N-formylanthranilate <-> H(+) + anthranilate + formate | intracellular | 3.5.1.9 | Gbem_3555 | -
MNXR2258_i: N-Formyl-L-kynurenine amidohydrolase | H(+) + L-kynurenine zwitterion + formate <-> N-formyl-L-kynurenine zwitterion + H2O | intracellular | 3.5.1.9 | Gbem_3555 | -
MNXR9863_i: Aryl-formylamine amidohydrolase | H2O + 5-hydroxy-N-formylkynurenine <-> H(+) + 5-hydroxy-L-kynurenine + formate | intracellular | 3.5.1.9 | Gbem_3555 | -
MNXR1863_i: (S)-3-Hydroxybutanoyl-CoA hydro-lyase | H2O + crotonoyl-CoA(4-) <-> (S)-3-hydroxybutanoyl-CoA(4-) | intracellular | 4.2.1.-, 4.2.1.116, 4.2.1.17, 4.2.1.55 | Gbem_2833 or MetaCyc_GHFR_1455_MONOMER or MetaCyc_GHFR_1496_MONOMER or MetaCyc_GHFR_1501_MONOMER or MetaCyc_GHFR_2175_MONOMER or MetaCyc_GHFR_2888_MONOMER | -
MNXR2899_i: (S)-3-Hydroxybutanoyl-CoA:NAD+ oxidoreductase | H(+) + NADH(2-) + acetoacetyl-CoA(4-) <-> (S)-3-hydroxybutanoyl-CoA(4-) + NAD(+) | intracellular | 1.1.1.157, 1.1.1.211, 1.1.1.35 | Gbem_2126 or Gbem_1417 or Gbem_1461 or Gbem_2834 | -
MNXR103_i: 2-oxoadipate dehydrogenase complex | CoA + 2-oxoadipate(2-) + NAD(+) <-> NADH(2-) + CO(2) + glutaryl-CoA(5-) | intracellular | 1.2.1.52, 1.2.4.2, 1.8.1.4, 2.3.1.61 | Gbem_0704 | -
MNXR3912_i: 3-Indoleacetonitrile aminohydrolase | H(+) + indole-3-acetonitrile + 2 H2O <-> H(+) + NH4(+) + indole-3-acetate | intracellular | 3.5.5.1 | MetaCyc_GHFR_3485_MONOMER or MetaCyc_GHFR_3576_MONOMER | -
MNXR4558_i: R04293 | H2O + quinolinate(2-) <-> cis,cis-2-amino-3-(3-oxoprop-1-enyl)but-2-enedioate | intracellular | - | - | -

Genes: Gbem_2126, Gbem_1417, Gbem_1461, Gbem_2834, Gbem_1460, Gbem_2835, Gbem_3574, Gbem_3555, Gbem_0704, Gbem_2833, MetaCyc_GHFR_1455_MONOMER, MetaCyc_GHFR_1496_MONOMER, MetaCyc_GHFR_1501_MONOMER, MetaCyc_GHFR_2175_MONOMER, MetaCyc_GHFR_2888_MONOMER, MetaCyc_GHFR_3485_MONOMER, MetaCyc_GHFR_3576_MONOMER